dTDP-N-acetylthomosamine biosynthesis in an organism or community that the file does not name
Subsystem of DL (cumbof/muODE), a genome-scale metabolic model of an organism or community that the file does not name. It holds 3 reactions and 4 genes.

- Glucose-1-phosphate + TTP ⇌ PPi + dTDPglucose in the cytosol. dTTP:alpha-D-glucose-1-phosphate thymidylyltransferase (EC 2.7.7.24), encoded by CP102280_1_919.
- dTDPglucose → H2O + dTDP-4-oxo-6-deoxy-D-glucose in the cytosol. dTDPglucose 4,6-hydro-lyase (EC 4.2.1.46), encoded by CP102280_1_920.
- Acetyl-CoA + dTDP-4-amino-4,6-dideoxy-D-galactose → H+ + CoA + dTDP-4-acetamido-4,6-dideoxy-D-galactose in the cytosol. dTDP-4-amino-4,6-dideoxy-D-glucose acetyltransferase (EC 4.6.1.12), encoded by CP102280_1_1696 or CP102280_1_2314.

Genes: CP102280_1_919, CP102280_1_920, CP102280_1_1696, CP102280_1_2314